Pathway: Integrated stress response (ISR) signaling pathway - Neomoorella thermoacetica DSM 521
KEGG pathway mtho04156
Organism: Neomoorella thermoacetica DSM 521 (Prokaryotes > Bacteria > Clostridia > Neomoorella)
Derived from the reference map by orthology, which does not show that the pathway is active here.
Class: Cellular Processes > Cell growth and death

Genes
* MOTHE_c01070: tRNA-Met [K14230]
* MOTHE_c05770: tRNA-Met [K14230]
* MOTHE_c25620: tRNA-Met [K14230]
* dnaK (MOTHE_c05330): chaperone protein DnaK [K04043]
* groL1 (MOTHE_c04930): 60 kDa chaperonin [K04077; EC 5.6.1.7]
* groL2 (MOTHE_c21830): 60 kDa chaperonin [K04077; EC 5.6.1.7]
